One subsystem of Path2Models BMID000000142472, a genome-scale metabolic model of Chlamydia trachomatis E/SotonE8: 15 reactions and 19 genes.
The model assigns no subsystems; reactions are grouped by the KEGG pathway of their KEGG reaction, so a group may be only a fragment of its pathway. Arrows are two-way because the pipeline did not curate directions.

1. ATP:D-fructose-6-phosphate 1-phosphotransferase, EC 2.7.1.11
   H(+) + D-fructofuranose 1,6-bisphosphate(4-) + ADP <=> ATP + beta-D-fructofuranose 6-phosphate(2-)  (intracellular)
   Genes: SOTONE8_00215

2. alpha-D-Glucose 6-phosphate ketol-isomerase, EC 5.3.1.9
   beta-D-fructofuranose 6-phosphate(2-) <=> alpha-D-glucose 6-phosphate(2-)  (intracellular)
   Genes: SOTONE8_00403 or MetaCyc_GJU4_399_MONOMER

3. alpha-D-Glucose 6-phosphate ketol-isomerase, EC 5.1.3.15, 5.3.1.9
   alpha-D-glucose 6-phosphate(2-) <=> beta-D-glucose 6-phosphate(2-)  (intracellular)
   Genes: SOTONE8_00403

4. D-glucose-6-phosphate:NADP+ 1-oxidoreductase, EC 1.1.1.49
   H(+) + 6-O-phosphono-D-glucono-1,5-lactone + NADPH <=> NADP(+) + beta-D-glucose 6-phosphate(2-)  (intracellular)
   Genes: SOTONE8_00195 or MetaCyc_GJU4_194_MONOMER

5. 6-phospho-D-gluconate:NADP+ 2-oxidoreductase (decarboxylating), EC 1.1.1.-, 1.1.1.44
   CO(2) + D-ribulose 5-phosphate(2-) + NADPH <=> 6-phosphonatooxy-D-gluconate + NADP(+)  (intracellular)
   Genes: SOTONE8_00067 or MetaCyc_GJU4_67_MONOMER

6. 6-Phospho-D-glucono-1,5-lactone lactonohydrolase, EC 3.1.1.31
   H2O + 6-O-phosphono-D-glucono-1,5-lactone <=> H(+) + 6-phosphonatooxy-D-gluconate  (intracellular)
   Genes: SOTONE8_00196 or MetaCyc_GJU4_195_MONOMER

7. D-glyceraldehyde 3-phosphate:NADP+ oxidoreductase, EC 1.2.1.9
   H2O + NADP(+) + D-glyceraldehyde 3-phosphate <=> 2 H(+) + 3-phospho-D-glycerate + NADPH  (intracellular)
   Genes: MetaCyc_GJU4_536_MONOMER

8. D-Fructose 6-phosphate:D-glyceraldehyde-3-phosphate glycolaldehyde transferase, EC 2.2.1.1
   D-xylulose 5-phosphate(2-) + D-erythrose 4-phosphate(2-) <=> D-glyceraldehyde 3-phosphate + beta-D-fructofuranose 6-phosphate(2-)  (intracellular)
   Genes: SOTONE8_00808 or MetaCyc_GJU4_798_MONOMER

9. Sedoheptulose-7-phosphate:D-glyceraldehyde-3-phosphate glycolaldehyde transferase, EC 2.2.1.1
   sedoheptulose 7-phosphate(2-) + D-glyceraldehyde 3-phosphate <=> D-xylulose 5-phosphate(2-) + D-ribose 5-phosphate  (intracellular)
   Genes: SOTONE8_00808 or MetaCyc_GJU4_798_MONOMER

10. D-ribose-5-phosphate aldose-ketose-isomerase, EC 5.3.1.20, 5.3.1.6
   D-ribulose 5-phosphate(2-) <=> D-ribose 5-phosphate  (intracellular)
   Genes: SOTONE8_00225 or MetaCyc_GJU4_224_MONOMER

11. D-Ribulose-5-phosphate 3-epimerase, EC 5.1.3.1
   D-xylulose 5-phosphate(2-) <=> D-ribulose 5-phosphate(2-)  (intracellular)
   Genes: SOTONE8_00123 or MetaCyc_GJU4_125_MONOMER

12. sedoheptulose-7-phosphate:D-glyceraldehyde-3-phosphate glyceronetransferase, EC 2.2.1.2
   D-erythrose 4-phosphate(2-) + beta-D-fructofuranose 6-phosphate(2-) <=> sedoheptulose 7-phosphate(2-) + D-glyceraldehyde 3-phosphate  (intracellular)
   Genes: SOTONE8_00327 or MetaCyc_GJU4_327_MONOMER

13. D-fructose-1,6-bisphosphate D-glyceraldehyde-3-phosphate-lyase (glycerone-phosphate-forming), EC 4.1.2.13
   D-fructofuranose 1,6-bisphosphate(4-) <=> D-glyceraldehyde 3-phosphate + glycerone phosphate  (intracellular)
   Genes: MetaCyc_GJU4_226_MONOMER

14. D-Fructose-1,6-bisphosphate 1-phosphohydrolase, EC 3.1.3.11
   H2O + D-fructofuranose 1,6-bisphosphate(4-) <=> beta-D-fructofuranose 6-phosphate(2-) + phosphate  (intracellular)
   Genes: SOTONE8_00215

15. ADP:D-fructose-6-phosphate 1-phosphotransferase, EC 2.7.1.146
   H(+) + AMP + D-fructofuranose 1,6-bisphosphate(4-) <=> ADP + beta-D-fructofuranose 6-phosphate(2-)  (intracellular)
   Genes: SOTONE8_00215

Subsystem: Pentose phosphate pathway